One subsystem of P2_E9 (Mvgnu/glyclact), a genome-scale metabolic model of an organism or community that the file does not name: 22 reactions and 19 genes.
The model file names no subsystems; reactions are grouped by the subsystem or pathway that their identifiers have in BiGG, VMH, KEGG or MetaCyc, so a group may be only a fragment of its pathway.

1. L 3 aminoisobutyrate transaminase
   L-Alanine + (S)-Methylmalonate semialdehyde ⇌ L-3-Amino-isobutanoate + Pyruvate  (cytosol)

2. 2-aceto-2-hydroxybutanoate synthase, EC 2.2.1.6
   2-Oxobutanoate + H+ + Pyruvate → (S)-2-Aceto-2-hydroxybutanoate + CO2  (cytosol)
   Genes: OECLPOMC_00205 or OECLPOMC_00206 or OECLPOMC_01307 or OECLPOMC_01406 or OECLPOMC_01483
   Rhea 27654, 27655; KEGG R08648; MetaNetX MNXR95260

3. Ketol-acid reductoisomerase (2-Acetolactate), EC 1.1.1.86
   (S)-2-Aceto-2-hydroxybutanoate + H+ + Nicotinamide adenine dinucleotide phosphate - reduced ⇌ (R)-2,3-Dihydroxy-3-methylpentanoate + Nicotinamide adenine dinucleotide phosphate  (cytosol)
   Genes: OECLPOMC_00204
   Rhea 13493, 13494; MetaNetX MNXR100902

4. Dihydroxy-acid dehydratase (2,3-dihydroxy-3-methylpentanoate), EC 4.2.1.9
   (R)-2,3-Dihydroxy-3-methylpentanoate → (S)-3-Methyl-2-oxopentanoate + H2O  (cytosol)
   Genes: OECLPOMC_00207 or OECLPOMC_01924
   Rhea 27694, 27695; KEGG R05070; MetaNetX MNXR97359

5. Isoleucine transaminase, EC 2.6.1.42
   2-Oxoglutarate + L-Isoleucine ⇌ (S)-3-Methyl-2-oxopentanoate + L-Glutamate  (cytosol)
   Genes: OECLPOMC_02316
   Rhea 24801, 24802; KEGG R02199; MetaNetX MNXR96228

6. Leucine transaminase, EC 2.6.1.42, 2.6.1.6, 2.6.1.67
   2-Oxoglutarate + L-Leucine ⇌ 4-Methyl-2-oxopentanoate + L-Glutamate  (cytosol)
   Genes: OECLPOMC_02316
   Rhea 18321, 18322; KEGG R01090; MetaNetX MNXR96229

7. Valine transaminase, EC 2.6.1.42, 2.6.1.6
   2-Oxoglutarate + L-Valine ⇌ 3-Methyl-2-oxobutanoate + L-Glutamate  (cytosol)
   Genes: OECLPOMC_02316
   Rhea 24813, 24814; KEGG R01214; MetaNetX MNXR96230

8. 2-isopropylmalate synthase, EC 2.3.3.13
   3-Methyl-2-oxobutanoate + Acetyl-CoA + H2O → 3-Carboxy-3-hydroxy-4-methylpentanoate + Coenzyme A + H+  (cytosol)
   Genes: OECLPOMC_01795 or OECLPOMC_02044
   Rhea 21524, 21525; KEGG R01213; MetaNetX MNXR100879

9. 2-isopropylmalate hydratase, EC 4.2.1.33
   2-Isopropylmaleate + H2O ⇌ 3-Carboxy-3-hydroxy-4-methylpentanoate  (cytosol)
   Genes: OECLPOMC_01677 and OECLPOMC_01678
   Rhea 16293, 16294; KEGG R03968; MetaNetX MNXR100826

10. Valine-pyruvate aminotransferase, EC 2.6.1.66
   3-Methyl-2-oxobutanoate + L-Alanine ⇌ Pyruvate + L-Valine  (cytosol)
   Genes: OECLPOMC_00915
   Rhea 22912, 22913; KEGG R01215; MetaNetX MNXR105217

11. Acetolactate synthase, EC 2.2.1.6
   H+ + 2 Pyruvate → (S)-2-Acetolactate + CO2  (cytosol)
   Genes: OECLPOMC_01307 or OECLPOMC_01406 or OECLPOMC_01483 or (OECLPOMC_00205 and OECLPOMC_00206)
   Rhea 25249, 25250; KEGG R00226; MetaNetX MNXR95271

12. Ketol-acid reductoisomerase (2,3-dihydroxy-3-methylbutanoate), EC 1.1.1.383, 1.1.1.86
   (R)-2,3-Dihydroxy-3-methylbutanoate + Nicotinamide adenine dinucleotide phosphate ⇌ (S)-2-Acetolactate + H+ + Nicotinamide adenine dinucleotide phosphate - reduced  (cytosol)
   Genes: OECLPOMC_00204
   Rhea 22068, 22069; KEGG R04439; MetaNetX MNXR97523

13. 3-hydroxyisobutyryl-CoA hydrolase, EC 3.1.2.4
   (S)-3-Hydroxyisobutyryl-CoA + H2O → 3-Hydroxy-2-methylpropanoate + Coenzyme A + H+  (cytosol)
   Genes: OECLPOMC_00081
   MetaNetX MNXR137943

14. Acyl CoA dehydrogenase  isobutyryl CoA, EC 1.3.99.2
   2 Isobutyryl-CoA + O2 → 2 2-Methylprop-2-enoyl-CoA + 2 H2O  (cytosol)
   Genes: OECLPOMC_00595
   MetaNetX MNXR95362

15. Dihydroxy-acid dehydratase (2,3-dihydroxy-3-methylbutanoate), EC 4.2.1.9
   (R)-2,3-Dihydroxy-3-methylbutanoate → 3-Methyl-2-oxobutanoate + H2O  (cytosol)
   Genes: OECLPOMC_00207 or OECLPOMC_01924
   Rhea 24809, 24810; KEGG R04441; MetaNetX MNXR97358

16. 3-isopropylmalate dehydrogenase, EC 1.1.1.85
   3-Carboxy-2-hydroxy-4-methylpentanoate + Nicotinamide adenine dinucleotide → 3-Carboxy-4-methyl-2-oxopentanoate + H+ + Nicotinamide adenine dinucleotide - reduced  (cytosol)
   Genes: OECLPOMC_02315
   Rhea 10892, 10893; KEGG R04426; MetaNetX MNXR100878

17. 2-Oxo-4-methyl-3-carboxypentanoate decarboxylation, EC 1.1.1.85
   3-Carboxy-4-methyl-2-oxopentanoate + H+ → 4-Methyl-2-oxopentanoate + CO2  (cytosol)
   Genes: none (spontaneous)
   Rhea 25078, 25079; KEGG R01652; MetaNetX MNXR102180

18. 3-isopropylmalate dehydratase, EC 4.2.1.33
   3-Carboxy-2-hydroxy-4-methylpentanoate ⇌ 2-Isopropylmaleate + H2O  (cytosol)
   Genes: OECLPOMC_01677 and OECLPOMC_01678
   Rhea 10676, 10677; KEGG R04001; MetaNetX MNXR100827

19. Isovaleryl CoA synthetase
   3-Methylbutanoic acid + ATP + Coenzyme A → AMP + Isovaleryl-CoA + Diphosphate  (cytosol)

20. Methylmalonate semialdehyde dehydrogenase, EC 1.2.1.27
   2-Methyl-3-oxopropanoate + Coenzyme A + Nicotinamide adenine dinucleotide → CO2 + Nicotinamide adenine dinucleotide - reduced + Propanoyl-CoA  (cytosol)
   Genes: OECLPOMC_01645
   KEGG R00922; MetaNetX MNXR101662

21. L-threonine deaminase, EC 4.3.1.19
   L-Threonine → 2-Oxobutanoate + Ammonium  (cytosol)
   Genes: OECLPOMC_01278
   Rhea 22108, 22109; KEGG R00996; MetaNetX MNXR104714

22. Isoleucine biosynthesi step i
   2-Oxobutanoate + Hydroxy ethyl Thiamin diphosphate → (S)-2-Aceto-2-hydroxybutanoate + Thiamine diphosphate  (cytosol)
   Genes: OECLPOMC_01406 or OECLPOMC_01483
   MetaNetX MNXR105294

Genes: OECLPOMC_00081, OECLPOMC_00205, OECLPOMC_00206, OECLPOMC_01307, OECLPOMC_01406, OECLPOMC_01483, OECLPOMC_00595, OECLPOMC_00207, OECLPOMC_01924, OECLPOMC_02316, OECLPOMC_02315, OECLPOMC_01677, OECLPOMC_01678, OECLPOMC_01795, OECLPOMC_02044, OECLPOMC_00204, OECLPOMC_01645, OECLPOMC_01278, OECLPOMC_00915

Subsystem: Valine, leucine, and isoleucine metabolism